KBase model GCF_000196395.1: Purine metabolism
Organism: Aeromonas salmonicida subsp. salmonicida A449
65 reactions and 48 genes.
The model file names no subsystems; reactions are grouped by the subsystem or pathway that their identifiers have in BiGG, VMH, KEGG or MetaCyc, so a group may be only a fragment of its pathway.

- ATP + AMP + H+ ⇌ 2 ADP in the cytosol. ATP:AMP phosphotransferase (EC 2.7.4.3), encoded by ASA_RS09160.
- H+ + 5'-Phosphoribosyl-4-carboxy-5-aminoimidazole → CO2 + AIR in the cytosol. 1-(5-Phospho-D-ribosyl)-5-amino-4-imidazolecarboxylate carboxy-lyase (EC 4.1.1.21), encoded by (ASA_RS20470 and ASA_RS00505 and ASA_RS00500) or ASA_RS00500 or (ASA_RS20470 and ASA_RS00505).
- ATP + 5'-Phosphoribosylformylglycinamidine ⇌ ADP + Phosphate + H+ + AIR in the cytosol. 2-(Formamido)-N1-(5-phosphoribosyl)acetamidine cyclo-ligase (ADP-forming) (EC 6.3.3.1), encoded by ASA_RS07605.
- H2O + dGMP → Phosphate + Deoxyguanosine in the cytosol. 2'-Deoxyguanosine 5'-monophosphate phosphohydrolase (EC 3.1.3.5), encoded by ASA_RS16355 and ASA_RS11835 and ASA_RS05935.
- H2O + dGTP ⇌ Deoxyguanosine + Triphosphate in the cytosol. dGTP triphosphohydrolase (EC 3.1.5.1), encoded by ASA_RS16830.
- Phosphate + Deoxyguanosine ⇌ Guanine + deoxyribose-1-phosphate in the cytosol. Deoxyguanosine:orthophosphate ribosyltransferase (EC 2.4.2.1, 2.4.2.4), encoded by ASA_RS15080 and ASA_RS18125 and ASA_RS00725.
- Phosphate + Guanosine ⇌ Guanine + Ribose 1-phosphate in the cytosol. guanosine:phosphate alpha-D-ribosyltransferase (EC 2.4.2.1, 2.4.2.15), encoded by ASA_RS15080 and ASA_RS18125 and ASA_RS00725.
- PRPP + Guanine → PPi + H+ + GMP in the cytosol. GMP:diphosphate 5-phospho-alpha-D-ribosyltransferase (EC 2.4.2.22, 2.4.2.7, 2.4.2.8), encoded by ASA_RS03980 or ASA_RS04550.
- NADPH + 2 H+ + GMP → NADP + NH3 + IMP in the cytosol. inosine-5'-phosphate:NADP+ oxidoreductase (aminating) (EC 1.6.6.8, 1.7.1.7), encoded by ASA_RS05515.
- GTP + L-Aspartate + IMP → Phosphate + GDP + 2 H+ + Adenylosuccinate in the cytosol. IMP:L-aspartate ligase (GDP-forming) (EC 6.3.4.4), encoded by ASA_RS15520.
- Adenylosuccinate ⇌ AMP + Fumarate in the cytosol. N6-(1,2-dicarboxyethyl)AMP AMP-lyase (fumarate-forming) (EC 4.3.2.2), encoded by ASA_RS07050.
- SAICAR ⇌ H+ + Fumarate + AICAR in the cytosol. 1-(5'-Phosphoribosyl)-5-amino-4-(N-succinocarboxamide)-imidazole AMP-lyase (EC 4.3.2.2), encoded by ASA_RS07050.
- 10-Formyltetrahydrofolate + AICAR ⇌ Tetrahydrofolate + FAICAR in the cytosol. 10-Formyltetrahydrofolate:5'-phosphoribosyl-5-amino-4-imidazolecarboxamide formyltransferase (EC 2.1.2.3), encoded by ASA_RS17150.
- 10-Formyltetrahydrofolate + GAR ⇌ H+ + Tetrahydrofolate + N-Formyl-GAR in the cytosol. 10-Formyltetrahydrofolate:5'-phosphoribosylglycinamide formyltransferase (EC 2.1.2.2), encoded by ASA_RS07600.
- H2O + ATP + L-Glutamine + N-Formyl-GAR → ADP + Phosphate + L-Glutamate + H+ + 5'-Phosphoribosylformylglycinamidine in the cytosol. 5'-Phosphoribosylformylglycinamide:L-glutamine amido-ligase (ADP-forming) (EC 6.3.5.3), encoded by ASA_RS12940.
- H2O + IMP ⇌ FAICAR in the cytosol. IMP 1,2-hydrolase (decyclizing) (EC 2.1.2.3, 3.5.4.10), encoded by ASA_RS17150.
- H2O + IMP → Phosphate + Inosine in the cytosol. Inosine 5'-monophosphate phosphohydrolase (EC 3.1.3.5, 3.1.3.99), encoded by ASA_RS16355 and ASA_RS11835 and ASA_RS05935.
- Phosphate + Inosine ⇌ HYXN + Ribose 1-phosphate in the cytosol. inosine:phosphate alpha-D-ribosyltransferase (EC 2.4.2.1, 2.4.2.15), encoded by ASA_RS15080 and ASA_RS18125 and ASA_RS00725.
- PRPP + HYXN → PPi + H+ + IMP in the cytosol. IMP:diphosphate phospho-D-ribosyltransferase (EC 2.4.2.8), encoded by ASA_RS03980.
- H2O + NAD + IMP ⇌ NADH + H+ + XMP in the cytosol. IMP:NAD+ oxidoreductase (EC 1.1.1.205), encoded by ASA_RS09365.
- H2O + XMP → Phosphate + Xanthosine in the cytosol. Xanthosine 5'-phosphate phosphohydrolase (EC 3.1.3.5), encoded by ASA_RS11835 and ASA_RS16355 and ASA_RS05935.
- H2O + Xanthosine ⇌ D-Ribose + XAN in the cytosol. Xanthosine ribohydrolase (EC 3.2.2.1, 3.2.2.8), encoded by ASA_RS14775 and ASA_RS14460.
- H2O + Adenosine ⇌ D-Ribose + Adenine in the cytosol. Adenosine ribohydrolase (EC 3.2.2.1, 3.2.2.7, 3.2.2.8), encoded by ASA_RS14775 and ASA_RS14460.
- H2O + Inosine ⇌ D-Ribose + HYXN in the cytosol. Inosine ribohydrolase (EC 3.2.2.1, 3.2.2.2, 3.2.2.8), encoded by ASA_RS14775 and ASA_RS14460.
- H2O + Guanosine ⇌ D-Ribose + Guanine in the cytosol. Guanosine ribohydrolase (EC 3.2.2.1, 3.2.2.8), encoded by ASA_RS14775 and ASA_RS14460.
- Phosphate + Deoxyinosine ⇌ HYXN + deoxyribose-1-phosphate in the cytosol. Deoxyinosine:orthophosphate ribosyltransferase (EC 2.4.2.1, 2.4.2.4), encoded by ASA_RS15080 and ASA_RS18125 and ASA_RS00725.
- Phosphate + Deoxyadenosine ⇌ Adenine + deoxyribose-1-phosphate in the cytosol. Deoxyadenosine:orthophosphate ribosyltransferase (EC 2.4.2.1), encoded by ASA_RS15080 and ASA_RS18125 and ASA_RS00725.
- PRPP + Adenine → PPi + AMP + H+ in the cytosol. AMP:diphosphate phospho-D-ribosyltransferase (EC 2.4.2.7, 2.4.2.8), encoded by ASA_RS10445.
- Phosphate + Adenosine ⇌ Adenine + Ribose 1-phosphate in the cytosol. Adenosine:phosphate alpha-D-ribosyltransferase (EC 2.4.2.1), encoded by ASA_RS15080 and ASA_RS18125 and ASA_RS00725.
- Phosphate + Xanthosine ⇌ XAN + Ribose 1-phosphate in the cytosol. Xanthosine:orthophosphate ribosyltransferase (EC 2.4.2.-, 2.4.2.1), encoded by ASA_RS15080 and ASA_RS18125 and ASA_RS00725.
- PRPP + XAN → PPi + H+ + XMP in the cytosol. XMP:pyrophosphate phosphoribosyltransferase (EC 2.4.2.22, 2.4.2.8), encoded by ASA_RS03980 or ASA_RS04550.
- H2O + ATP + L-Glutamine + XMP → PPi + AMP + L-Glutamate + 3 H+ + GMP in the cytosol. Xanthosine-5'-phosphate:L-glutamine amido-ligase (AMP-forming) (EC 6.3.5.2), no gene assigned.
- H2O + GMP → Phosphate + Guanosine in the cytosol. Guanosine 5'-monophosphate phosphohydrolase (EC 3.1.3.5), encoded by ASA_RS16355 and ASA_RS11835 and ASA_RS05935.
- ATP + Guanosine ⇌ ADP + H+ + GMP in the cytosol. ATP:guanosine 5'-phosphotransferase (EC 2.7.1.73), encoded by ASA_RS09175.
- ATP + H+ + GMP ⇌ ADP + GDP in the cytosol. ATP:GMP phosphotransferase (EC 2.7.4.8), encoded by ASA_RS00315 and ASA_RS00320.
- ATP + Inosine ⇌ ADP + H+ + IMP in the cytosol. ATP:inosine 5'-phosphotransferase (EC 2.7.1.73), encoded by ASA_RS09175.
- GTP + trdrd → H2O + dGTP + trdox in the cytosol. 2'-Deoxyguanosine 5'-triphosphate:oxydized-thioredoxin 2'-oxidoreductase (EC 1.17.4.2), encoded by ASA_RS06210.
- ATP + dGDP ⇌ ADP + dGTP in the cytosol. ATP:dGDP phosphotransferase (EC 2.7.4.6), encoded by ASA_RS12995.
- 5-Hydroxy-2-oxo-4-ureido-2,5-dihydro-1H-imidazole-5-carboxylate → CO2 + (R)-Allantoin in the cytosol. rxn04457, no gene assigned.
- H2O + L-Glutamine + PRPP → PPi + L-Glutamate + H+ + 5-Phosphoribosylamine in the cytosol. 5-phosphoribosylamine:diphosphate phospho-alpha-D-ribosyltransferase (glutamate-amidating) (EC 2.4.2.14), encoded by ASA_RS12175.
- ATP + Glycine + 5-Phosphoribosylamine → ADP + Phosphate + H+ + GAR in the cytosol. 5-Phospho-D-ribosylamine:glycine ligase (ADP-forming) (EC 6.3.4.13), encoded by ASA_RS17155.
- ATP + GDP ⇌ ADP + GTP in the cytosol. ATP:GDP phosphotransferase (EC 2.7.4.6), encoded by ASA_RS12995.
- H2O + AMP → Phosphate + Adenosine in the cytosol. Adenosine 5'-monophosphate phosphohydrolase (EC 3.1.3.5), encoded by ASA_RS16355 and ASA_RS11835 and ASA_RS05935.
- H2O + H+ + Adenosine → NH3 + Inosine in the cytosol. Adenosine aminohydrolase (EC 3.5.4.4), encoded by ASA_RS20420 and ASA_RS12540.
- H2O + AppppA → 2 ADP in the cytosol. P1,P4-bis(5'-adenosyl)-tetraphosphate nucleotidebisphosphohydrolase (EC 3.6.1.41), encoded by ASA_RS16655.
- ATP + H+ + dGMP ⇌ ADP + dGDP in the cytosol. ATP:(d)GMP phosphotransferase (EC 2.7.4.12, 2.7.4.8), encoded by ASA_RS00320 and ASA_RS00315.
- ATP + L-Aspartate + 5'-Phosphoribosyl-4-carboxy-5-aminoimidazole → ADP + Phosphate + H+ + SAICAR in the cytosol. 1-(5-Phosphoribosyl)-5-amino-4-carboxyimidazole:L-aspartate ligase (ADP-forming) (EC 6.3.2.6), encoded by ASA_RS16870.
- ATP + IDP ⇌ ADP + ITP in the cytosol. ATP:IDP phosphotransferase (EC 2.7.4.6), encoded by ASA_RS12995.
- H2O + ADPribose → AMP + 2 H+ + ribose-5-phosphate in the cytosol. ADPribose ribophosphohydrolase (EC 3.6.1.-, 3.6.1.13, 3.6.1.21), encoded by ASA_RS02740.
- ADP + trdrd → H2O + dADP + trdox in the cytosol. 2'-Deoxyadenosine 5'-diphosphate:oxidized-thioredoxin 2'-oxidoreductase (EC 1.17.4.1), encoded by ASA_RS09745 or ASA_RS09750.
- ATP + H+ + dAMP ⇌ ADP + dADP in the cytosol. ATP:dAMP phosphotransferase (EC 2.7.4.11, 2.7.4.3), encoded by ASA_RS09160.
- ATP + dADP ⇌ ADP + dATP in the cytosol. ATP:dADP phosphotransferase (EC 2.7.4.6), encoded by ASA_RS12995.
- ATP + Sulfate ⇌ PPi + APS in the cytosol. ATP:sulfate adenylyltransferase (EC 2.7.7.4), encoded by ASA_RS17500 or ASA_RS17495.
- ATP + APS ⇌ ADP + 3-phosphoadenylylsulfate + H+ in the cytosol. ATP:adenylylsulfate 3'-phosphotransferase (EC 2.7.1.25), encoded by ASA_RS17485.
- ATP + GTP ⇌ AMP + 2 H+ + Guanosine 5'-triphosphate,3'-diphosphate in the cytosol. ATP:GTP 3'-diphosphotransferase (EC 2.7.6.5), encoded by ASA_RS17280 or ASA_RS00305.
- H2O + Guanosine 5'-triphosphate,3'-diphosphate → Phosphate + H+ + Guanosine 3',5'-bis(diphosphate) in the cytosol. Guanosine 3'-diphosphate 5'-triphosphate 5'-phosphohydrolase (EC 3.6.1.11, 3.6.1.40), encoded by ASA_RS21260.
- H2O + Guanosine 3',5'-bis(diphosphate) → PPi + GDP in the cytosol. guanosine-3',5'-bis(diphosphate) 3'-diphosphohydrolase (EC 3.1.7.2), encoded by ASA_RS17280 and ASA_RS00305.
- ATP → PPi + H+ + cAMP in the cytosol. ATP diphosphate-lyase (cyclizing; 3',5'-cyclic-AMP-forming) (EC 4.6.1.1), encoded by (ASA_RS11335 and ASA_RS19210) or (ASA_RS11335 and ASA_RS19210).
- H2O + 2',3'-Cyclic AMP → H+ + 3'-AMP in the cytosol. 2',3'-Cyclic AMP 3'-nucleotidohydrolase (EC 3.1.4.16), encoded by ASA_RS18675.
- H2O + 2',3'-Cyclic GMP → H+ + Gp in the cytosol. 2',3'-Cyclic GMP 3'-nucleotidohydrolase (EC 3.1.4.16), encoded by ASA_RS18675.
- H2O + dAMP → Phosphate + Deoxyadenosine in the cytosol. 2'-Deoxyadenosine 5'-monophosphate phosphohydrolase (EC 3.1.3.5), encoded by ASA_RS16355 and ASA_RS11835 and ASA_RS05935.
- H2O + H+ + Deoxyadenosine → NH3 + Deoxyinosine in the cytosol. Deoxyadenosine aminohydrolase (EC 3.5.4.4), encoded by ASA_RS20420 and ASA_RS12540.
- GDP + trdrd → H2O + dGDP + trdox in the cytosol. 2'-Deoxyguanosine 5'-diphosphate:oxidized-thioredoxin 2'-oxidoreductase (EC 1.17.4.1), encoded by ASA_RS09745 or ASA_RS09750.
- ATP + CO2 + NH3 ⇌ ADP + 2 H+ + Carbamoylphosphate in the cytosol. ATP:carbamate phosphotransferase (EC 2.7.2.2), encoded by ASA_RS01230.
- ATP + trdrd → H2O + dATP + trdox in the cytosol. 2'-Deoxyadenosine 5'-triphosphate:oxydized-thioredoxin 2'-oxidoreductase (EC 1.17.4.2), encoded by ASA_RS06210.

Genes: ASA_RS03980, ASA_RS15080, ASA_RS18125, ASA_RS00725, ASA_RS07050, ASA_RS17485, ASA_RS17280, ASA_RS00305, ASA_RS05515, ASA_RS09160, ASA_RS16355, ASA_RS11835, ASA_RS05935, ASA_RS20470, ASA_RS00505, ASA_RS00500, ASA_RS06210, ASA_RS21260, ASA_RS14775, ASA_RS14460, ASA_RS10445, ASA_RS12175, ASA_RS12995, ASA_RS15520, ASA_RS16830, ASA_RS16655, ASA_RS00320, ASA_RS00315, ASA_RS04550, ASA_RS16870, ASA_RS17150, ASA_RS02740, ASA_RS17155, ASA_RS09745, ASA_RS09750, ASA_RS17500, ASA_RS17495, ASA_RS09175, ASA_RS11335, ASA_RS19210, ASA_RS07605, ASA_RS18675, ASA_RS09365, ASA_RS12940, ASA_RS01230, ASA_RS07600, ASA_RS20420, ASA_RS12540